Reactions with no subsystem in Salmonella enterica subsp. enterica serovar Typhimurium str. LT2
Subsystem of Published model STM_v1_0, a genome-scale metabolic model of Salmonella enterica subsp. enterica serovar Typhimurium str. LT2. It holds 30 reactions and 25 genes.

- protein-disulfide-isomerase-II-oxidized + 2 Reduced-glutathione => protein-disulfide-isomerase-II-reduced + Oxidized-glutathione in the periplasm. DsbCglutathione thiotransferase, encoded by dsbC.
- fused-thioldisulfide-interchange-protein-oxidized + Reduced-thioredoxin => fused-thioldisulfide-interchange-protein-reduced + Oxidized-thioredoxin in the cytosol. DsbD reductase, encoded by (dsbD and trxA) or (dsbD and trxC).
- periplasmic-disulfide-isomerasethiol-disulphide-oxidase-oxidized + 2 Reduced-glutathione => periplasmic-disulfide-isomerasethiol-disulphide-oxidase-reduced + Oxidized-glutathione in the periplasm. DsbGglutathione thiotransferase, encoded by dsbG.
- flavodoxin-oxidized + H + Nicotinamide-adenine-dinucleotide-phosphate--reduced => flavodoxin-reduced + Nicotinamide-adenine-dinucleotide-phosphate in the cytosol. flavodoxin reductase NADPH (EC 1.19.1.1, 1.19.1.), encoded by (fldA and fpr) or (fldB and fpr).
- 0.000223 10-Formyltetrahydrofolate [cytosol] + 0.000223 2-Octaprenyl-6-hydroxyphenol [cytosol] + 0.5137 L-Alanine [cytosol] + 0.000223 S-Adenosyl-L-methionine [cytosol] + 0.2958 L-Arginine [cytosol] + 0.2411 L-Asparagine [cytosol] + 0.2411 L-Aspartate [cytosol] + 59.984 ATP [cytosol] + 0.004737 Calcium [cytosol] + 0.004737 Chloride [cytosol] + 0.000576 Coenzyme-A [cytosol] + 0.003158 Co2 [cytosol] + 0.1335 CTP [cytosol] + 0.003158 Cu2 [cytosol] + 0.09158 L-Cysteine [cytosol] + 0.02617 dATP [cytosol] + 0.02702 dCTP [cytosol] + 0.02702 dGTP [cytosol] + 0.02617 dTTP [cytosol] + 0.000223 Flavin-adenine-dinucleotide-oxidized [cytosol] + 0.007106 Fe2 [cytosol] + 0.007106 Fe3 [cytosol] + 0.2632 L-Glutamine [cytosol] + 0.2632 L-Glutamate [cytosol] + 0.6126 Glycine [cytosol] + 0.2151 GTP [cytosol] + 54.462 H2O [cytosol] + 0.09474 L-Histidine [cytosol] + 0.2905 L-Isoleucine [cytosol] + 0.1776 potassium [cytosol] + 0.01945 KDO-2-lipid-IV-A [extracellular] + 0.4505 L-Leucine [cytosol] + 0.3432 L-Lysine [cytosol] + 0.1537 L-Methionine [cytosol] + 0.007895 magnesium [cytosol] + 0.000223 5-10-Methylenetetrahydrofolate [cytosol] + 0.003158 Mn2 [cytosol] + 0.003158 Molybdate-MoO4 [cytosol] + 0.01389 two-disacharide-linked-murein-units-pentapeptide-crosslinked-tetrapeptide-A2pm-D-ala--middle-of-chain [periplasm] + 0.001831 Nicotinamide-adenine-dinucleotide [cytosol] + 0.000447 Nicotinamide-adenine-dinucleotide-phosphate [cytosol] + 0.011843 Ammonium [cytosol] + 0.02233 phosphatidylethanolamine-dihexadecanoyl-n-C160 [cytosol] + 0.04148 phosphatidylethanolamine-dihexadecanoyl-n-C160 [periplasm] + 0.02632 phosphatidylethanolamine-dihexadec-9enoyl-n-C161 [cytosol] + 0.04889 phosphatidylethanolamine-dihexadec-9enoyl-n-C161 [periplasm] + 0.1759 L-Phenylalanine [cytosol] + 0.000223 Protoheme [cytosol] + 0.2211 L-Proline [cytosol] + 0.000223 Pyridoxal-5-phosphate [cytosol] + 0.000223 Riboflavin [cytosol] + 0.2158 L-Serine [cytosol] + 0.000223 Siroheme [cytosol] + 0.003948 Sulfate [cytosol] + 0.000223 5-6-7-8-Tetrahydrofolate [cytosol] + 0.000223 Thiamine-diphosphate [cytosol] + 0.2537 L-Threonine [cytosol] + 0.05684 L-Tryptophan [cytosol] + 0.1379 L-Tyrosine [cytosol] + 5.5e-05 Undecaprenyl-diphosphate [cytosol] + 0.1441 UTP [cytosol] + 0.4232 L-Valine [cytosol] + 0.003158 Zinc [cytosol] => 59.81 ADP [cytosol] + 59.81 H [cytosol] + 59.806 Phosphate [cytosol] + 0.7739 Diphosphate [cytosol]. E coli biomass objective function iAF1260   core  with 5981 GAM estimate, no gene assigned.
- 0.000188 Membrane 1,2-diacylglycerol mixture [periplasm] + 0.05 5-Methyltetrahydrofolate [cytosol] + 5e-05 Acetyl-CoA [cytosol] + 0.748399 L-Alanine [cytosol] + 0.001 AMP [cytosol] + 0.130805 L-Arginine [cytosol] + 0.272689 L-Asparagine [cytosol] + 0.374015 L-Aspartate [cytosol] + 59.9643 ATP [cytosol] + 1.4e-05 Membrane cardiolipin mixture [periplasm] + 6e-06 Coenzyme-A [cytosol] + 0.000937 Membrane LPS mixture [extracellular] + 0.166895 CTP [cytosol] + 0.017197 L-Cysteine [cytosol] + 0.026137 dATP [cytosol] + 0.028567 dCTP [cytosol] + 0.028567 dGTP [cytosol] + 0.026137 dTTP [cytosol] + 1e-05 Flavin-adenine-dinucleotide-oxidized [cytosol] + 0.200228 L-Glutamine [cytosol] + 0.256058 L-Glutamate [cytosol] + 1.49896 Glycine [cytosol] + 0.027476 Glycogen [cytosol] + 0.186332 GTP [cytosol] + 53.3039 H2O [cytosol] + 0.067143 L-Histidine [cytosol] + 0.087361 L-Isoleucine [cytosol] + 0.206491 L-Leucine [cytosol] + 0.311404 L-Lysine [cytosol] + 0.104726 L-Methionine [cytosol] + 0.00215 Nicotinamide-adenine-dinucleotide [cytosol] + 5e-05 Nicotinamide-adenine-dinucleotide--reduced [cytosol] + 0.00013 Nicotinamide-adenine-dinucleotide-phosphate [cytosol] + 0.0004 Nicotinamide-adenine-dinucleotide-phosphate--reduced [cytosol] + 4e-06 Membrane phosphatidate mixture [periplasm] + 0.001531 Membrane phosphatidylethanolamine mixture [periplasm] + 0.049404 Membrane murein mixture [periplasm] + 0.00042 Membrane phosphatidylglycerol mixture [periplasm] + 0.13874 L-Phenylalanine [cytosol] + 0.256971 L-Proline [cytosol] + 4e-06 Membrane phosphatidylserine mixture [periplasm] + 0.035 Putrescine [cytosol] + 0.317225 L-Serine [cytosol] + 0.007 Spermidine [cytosol] + 3e-06 Succinyl-CoA [cytosol] + 0.349831 L-Threonine [cytosol] + 0.087887 L-Tryptophan [cytosol] + 0.040246 L-Tyrosine [cytosol] + 0.003 UDPglucose [cytosol] + 0.154549 UTP [cytosol] + 0.284577 L-Valine [cytosol] => 59.81 ADP [cytosol] + 58.2669 H [cytosol] + 59.81 Phosphate [cytosol] + 0.771532 Diphosphate [cytosol]. biomass equation from http://www.biomedcentral.com/1752-0509/3/38, no gene assigned.
- 0.000188 Membrane 1,2-diacylglycerol mixture [periplasm] + 0.05 5-Methyltetrahydrofolate [cytosol] + 5e-05 Acetyl-CoA [cytosol] + 0.748399 L-Alanine [cytosol] + 0.001 AMP [cytosol] + 0.130805 L-Arginine [cytosol] + 0.272689 L-Asparagine [cytosol] + 0.374015 L-Aspartate [cytosol] + 59.9643 ATP [cytosol] + 0.004737 Calcium [cytosol] + 0.004737 Chloride [cytosol] + 1.4e-05 Membrane cardiolipin mixture [periplasm] + 6e-06 Coenzyme-A [cytosol] + 0.003158 Co2 [cytosol] + 0.000937 Membrane LPS mixture [extracellular] + 0.166895 CTP [cytosol] + 0.003158 Cu2 [cytosol] + 0.017197 L-Cysteine [cytosol] + 0.026137 dATP [cytosol] + 0.028567 dCTP [cytosol] + 0.028567 dGTP [cytosol] + 0.026137 dTTP [cytosol] + 1e-05 Flavin-adenine-dinucleotide-oxidized [cytosol] + 0.007106 Fe2 [cytosol] + 0.200228 L-Glutamine [cytosol] + 0.256058 L-Glutamate [cytosol] + 1.49896 Glycine [cytosol] + 0.027476 Glycogen [cytosol] + 0.186332 GTP [cytosol] + 53.3039 H2O [cytosol] + 0.067143 L-Histidine [cytosol] + 0.087361 L-Isoleucine [cytosol] + 0.1776 potassium [cytosol] + 0.206491 L-Leucine [cytosol] + 0.311404 L-Lysine [cytosol] + 0.104726 L-Methionine [cytosol] + 0.007895 magnesium [cytosol] + 0.003158 Mn2 [cytosol] + 0.003158 Molybdate-MoO4 [cytosol] + 0.00215 Nicotinamide-adenine-dinucleotide [cytosol] + 5e-05 Nicotinamide-adenine-dinucleotide--reduced [cytosol] + 0.00013 Nicotinamide-adenine-dinucleotide-phosphate [cytosol] + 0.0004 Nicotinamide-adenine-dinucleotide-phosphate--reduced [cytosol] + 4e-06 Membrane phosphatidate mixture [periplasm] + 0.001531 Membrane phosphatidylethanolamine mixture [periplasm] + 0.049404 Membrane murein mixture [periplasm] + 0.00042 Membrane phosphatidylglycerol mixture [periplasm] + 0.13874 L-Phenylalanine [cytosol] + 0.256971 L-Proline [cytosol] + 4e-06 Membrane phosphatidylserine mixture [periplasm] + 0.035 Putrescine [cytosol] + 0.317225 L-Serine [cytosol] + 0.000223 Siroheme [cytosol] + 0.007 Spermidine [cytosol] + 3e-06 Succinyl-CoA [cytosol] + 0.349831 L-Threonine [cytosol] + 0.087887 L-Tryptophan [cytosol] + 0.040246 L-Tyrosine [cytosol] + 0.003 UDPglucose [cytosol] + 0.154549 UTP [cytosol] + 0.284577 L-Valine [cytosol] + 0.003158 Zinc [cytosol] => 59.81 ADP [cytosol] + 58.2669 H [cytosol] + 59.81 Phosphate [cytosol] + 0.771532 Diphosphate [cytosol]. biomass equation from http://www.biomedcentral.com/1752-0509/3/38 including metals from iAF1260 biomass function, no gene assigned.
- glutaredoxin-oxidized + 2 Reduced-glutathione => glutaredoxin-reduced + Oxidized-glutathione in the cytosol. glutaredoxin reductase (EC 1.8.4.2), encoded by grxC or grxA or ydhD or grxB.
- 3-Oxohexanoyl-CoA + Coenzyme-A => Acetyl-CoA + Butanoyl-CoA in the cytosol. 3 ketoacyl CoA thiolase, encoded by fadA or yfcY.
- 3-Oxooctanoyl-CoA + Coenzyme-A => Acetyl-CoA + Hexanoyl-CoA-n-C60CoA in the cytosol. 3 ketoacyl CoA thiolase, encoded by yfcY or fadA.
- 3-Oxodecanoyl-CoA + Coenzyme-A => Acetyl-CoA + Octanoyl-CoA-n-C80CoA in the cytosol. 3 ketoacyl CoA thiolase, encoded by yfcY or fadA.
- 3-Oxododecanoyl-CoA + Coenzyme-A => Acetyl-CoA + Decanoyl-CoA-n-C100CoA in the cytosol. 3 ketoacyl CoA thiolase, encoded by yfcY or fadA.
- 3-Oxotetradecanoyl-CoA + Coenzyme-A => Acetyl-CoA + Dodecanoyl-CoA-n-C120CoA in the cytosol. 3 ketoacyl CoA thiolase, encoded by fadA or yfcY.
- 3-Oxohexadecanoyl-CoA + Coenzyme-A => Acetyl-CoA + Tetradecanoyl-CoA-n-C140CoA in the cytosol. 3 ketoacyl CoA thiolase, encoded by fadA or yfcY.
- 3-Oxooctadecanoyl-CoA + Coenzyme-A => Acetyl-CoA + Palmitoyl-CoA-n-C160CoA in the cytosol. 3 ketoacyl CoA thiolase, encoded by fadA or yfcY.
- Octadecenoyl-CoA-n-C181CoA => trans-Octadec-2-enoyl-CoA in the cytosol. Octadecenoyl coa cis trans isomerization, encoded by fadB.
- 2 H + 2 Superoxide-anion => Hydrogen-peroxide + O2 in the periplasm. superoxide dismutase (EC 1.15.1.1), encoded by sodC or sodC. Closed in the default model.
- Tetradecenoyl-CoA-n-C141CoA => trans-Tetradec-2-enoyl-CoA in the cytosol. tetradecenoyl coa cis trans isomerization, encoded by fadB.
- 3-Methyl-2-oxobutanoate + L-Alanine => Pyruvate + L-Valine in the cytosol. Valine pyruvate aminotransferase, encoded by avtA.
- S-Adenosyl-L-methionine + Cobalt-precorrin-2 => S-Adenosyl-L-homocysteine + Cobalt-precorrin-3 + H in the cytosol. Cobalt precorrin 2 methyltransferase, encoded by cbiL.
- S-Adenosyl-L-methionine + Cobalt-precorrin-3 => S-Adenosyl-L-homocysteine + Cobalt-precorrin-4 in the cytosol. Cobalt precorrin 3 C17 methyltransferase, encoded by cbiH.
- Cobalt-precorrin-6a + H + Nicotinamide-adenine-dinucleotide-phosphate--reduced => Cobalt-precorrin-6b + Nicotinamide-adenine-dinucleotide-phosphate in the cytosol. Cobalt precorrin 6a reductase, encoded by cbiJ.
- 2 Reduced-glutathione + Hydrogen-peroxide => Oxidized-glutathione + 2 H2O in the cytosol. glutathione peroxidase, encoded by btuE.
- cAMP + H2O => AMP + H in the cytosol. 3,5-cAMP Phosphodiesterase, no gene assigned.
- dTDP-4-acetamido-4-6-dideoxy-D-galactose + Undecaprenyl-diphospho-N-acetylglucosamine-N-acetylmannosaminuronate => dTDP + H + Undecaprenyl-diphospho-N-acetylglucosamine-N-acetylmannosaminuronate-N-acetamido-4-6-dideoxy-D-galactose in the cytosol. 4-alpha-L-fucosyltransferase, encoded by STM3927.
- L-Histidine => Ammonium + Urocanate in the cytosol. Histidine ammonia lyase, encoded by hutH. Closed in the default model.
- H2O + Urocanate => 4-Imidazolone-5-propanoate in the cytosol. urocanate hydratase, no gene assigned. Closed in the default model.
- L-Cysteine + H2O => Hydrogen-sulfide + Ammonium + Pyruvate in the cytosol. L-cysteine desulfhydrase, no gene assigned.
- Flavin-adenine-dinucleotide-oxidized + H + Nicotinamide-adenine-dinucleotide--reduced => Flavin-adenine-dinucleotide-reduced + Nicotinamide-adenine-dinucleotide in the cytosol. Flavin NAD P H reductase, encoded by hpaC.
- Coenzyme-A + Nicotinamide-adenine-dinucleotide + Propanal <=> H + Nicotinamide-adenine-dinucleotide--reduced + Propanoyl-CoA in the cytosol. CoA dependent Propanal dehydrogenase, encoded by pduP.